Lactobacillus crispatus strain PSS7772C (Tjmoutinho/Lactobacillus): Pentose phosphate pathway
Organism: Lactobacillus crispatus
15 reactions and 17 genes.
The model file names no subsystems; reactions are grouped by the subsystem or pathway that their identifiers have in BiGG, VMH, KEGG or MetaCyc, so a group may be only a fragment of its pathway.

- ATP + D-Ribose ⇌ ADP + H+ + ribose-5-phosphate in the cytosol. ATP:D-ribose 5-phosphotransferase (EC 2.7.1.15), encoded by 47770__SBML_DOT$SBML_DOT__peg_._2166.
- ATP + ribose-5-phosphate ⇌ AMP + H+ + PRPP in the cytosol. ATP:D-ribose-5-phosphate diphosphotransferase (EC 2.7.6.1), encoded by 47770__SBML_DOT$SBML_DOT__peg_._1975 or 47770__SBML_DOT$SBML_DOT__peg_._459.
- Ribose 1-phosphate ⇌ ribose-5-phosphate in the cytosol. D-Ribose 1,5-phosphomutase (EC 5.4.2.2, 5.4.2.7), encoded by 47770__SBML_DOT$SBML_DOT__peg_._1209.
- ATP + 2-keto-3-deoxygluconate ⇌ ADP + H+ + 2-Keto-3-deoxy-6-phosphogluconate in the cytosol. ATP:2-dehydro-3-deoxy-D-gluconate 6-phosphotransferase (EC 2.7.1.178, 2.7.1.45), encoded by 47770__SBML_DOT$SBML_DOT__peg_._1199.
- 2-Keto-3-deoxy-6-phosphogluconate ⇌ Pyruvate + Glyceraldehyde3-phosphate in the cytosol. 2-dehydro-3-deoxy-D-gluconate-6-phosphate D-glyceraldehyde-3-phosphate-lyase (EC 4.1.2.-, 4.1.2.14), encoded by 47770__SBML_DOT$SBML_DOT__peg_._1463 and 47770__SBML_DOT$SBML_DOT__peg_._1463.
- Glyceraldehyde3-phosphate + Sedoheptulose7-phosphate ⇌ D-fructose-6-phosphate + D-Erythrose4-phosphate in the cytosol. sedoheptulose-7-phosphate:D-glyceraldehyde-3-phosphate glyceronetransferase (EC 2.2.1.2), encoded by 47770__SBML_DOT$SBML_DOT__peg_._67.
- ATP + Glycerate ⇌ ADP + H+ + 2-Phospho-D-glycerate in the cytosol. ATP:(R)-glycerate 2-phosphotransferase (EC 2.7.1.-, 2.7.1.165, 2.7.1.31), encoded by 47770__SBML_DOT$SBML_DOT__peg_._1864.
- ADP + H+ + deoxyribose-5-phosphate ⇌ ATP + Thyminose in the cytosol. Deoxyribokinase (EC 2.7.1.15), encoded by 47770__SBML_DOT$SBML_DOT__peg_._2166.
- ATP + GLCN ⇌ ADP + H+ + 6-Phospho-D-gluconate in the cytosol. ATP:D-Gluconate 6-phosphotransferase (EC 2.7.1.12), encoded by 47770__SBML_DOT$SBML_DOT__peg_._1727 or 47770__SBML_DOT$SBML_DOT__peg_._1727.
- NADP + 6-Phospho-D-gluconate → NADPH + CO2 + D-Ribulose5-phosphate in the cytosol. 6-Phospho-D-gluconate:NADP+ 2-oxidoreductase (decarboxylating) (EC 1.1.1.351, 1.1.1.44), encoded by 47770__SBML_DOT$SBML_DOT__peg_._2094.
- D-Ribulose5-phosphate ⇌ D-Xylulose5-phosphate in the cytosol. D-Ribulose-5-phosphate 3-epimerase (EC 5.1.3.1), encoded by 47770__SBML_DOT$SBML_DOT__peg_._1386.
- Phosphate + D-Xylulose5-phosphate → H2O + Glyceraldehyde3-phosphate + Acetylphosphate in the cytosol. D-Xylulose 5-phosphate D-glyceraldehyde-3-phosphate-lyase (adding phosphate; acetyl-phosphate-forming) (EC 4.1.2.22, 4.1.2.9), encoded by 47770__SBML_DOT$SBML_DOT__peg_._2157 or 47770__SBML_DOT$SBML_DOT__peg_._2158 or 47770__SBML_DOT$SBML_DOT__peg_._2578 or 47770__SBML_DOT$SBML_DOT__peg_._2579.
- D-Ribulose5-phosphate → ribose-5-phosphate in the cytosol. D-ribose-5-phosphate aldose-ketose-isomerase (EC 5.3.1.6), no gene assigned.
- NADP + beta-D-Glucose 6-phosphate ⇌ NADPH + H+ + 6-phospho-D-glucono-1-5-lactone in the cytosol. beta-D-Glucose-6-phosphate:NADP+ 1-oxoreductase (EC 1.1.1.49), encoded by 47770__SBML_DOT$SBML_DOT__peg_._301.
- H2O + 6-phospho-D-glucono-1-5-lactone → H+ + 6-Phospho-D-gluconate in the cytosol. 6-Phospho-D-glucono-1,5-lactone lactonohydrolase (EC 3.1.1.31), encoded by 47770__SBML_DOT$SBML_DOT__peg_._946.